bin_010 (David-Lee86/min-com-choc): (Kdo)2-lipid A biosynthesis (P. putida)
Organism: an organism or community that the file does not name
5 reactions and 2 genes.

reaction | equation | compartment | EC | gene rule | PMID
RXN-20792 | a dodecanoyl-[acp] + α-Kdo-(2->4)-α-Kdo-(2->6)-lipid IVA (P. putida) → α-Kdo-(2->4)-α-Kdo-(2->6)-(lauroyl)-lipid IVA (P. putida) + a soluble [acyl-carrier protein] | cytosol | - | (bin_010_contig18_73594_74238_-) or (bin_010_contig18_73340_73597_-) | -
RXN-20793 | a dodecanoyl-[acp] + α-Kdo-(2->4)-α-Kdo-(2->6)-(lauroyl)-lipid IVA (P. putida) → α-Kdo-(2->4)-α-Kdo-(2->6)-lipid A form C (P. putida) + a soluble [acyl-carrier protein] | cytosol | - | - | -
RXN-20794 | α-Kdo-(2->4)-α-Kdo-(2->6)-lipid A form C (P. putida) + H2O → α-Kdo-(2->4)-α-Kdo-(2->6)-lipid A form D (P. putida) + (3R)-3-hydroxydecanoate + H+ | cytosol | - | - | -
LpxO | α-Kdo-(2->4)-α-Kdo-(2->6)-lipid A form C (P. putida) + 2-oxoglutarate + dioxygen → α-Kdo-(2->4)-α-Kdo-(2->6)-lipid A form A (P. putida) + succinate + CO2 | cytosol | - | - | -
RXN-20796 | α-Kdo-(2->4)-α-Kdo-(2->6)-lipid A form A (P. putida) + H2O → α-Kdo-(2->4)-α-Kdo-(2->6)-lipid A form B (P. putida) + (3R)-3-hydroxydecanoate + H+ | cytosol | - | - | -

Genes: bin_010_contig18_73594_74238_-, bin_010_contig18_73340_73597_-